Terpenoid backbone biosynthesis in an organism or community that the file does not name
Subsystem of TBepi149_SEED_model (celawson87/reverseEcology), a genome-scale metabolic model of an organism or community that the file does not name. It holds 3 reactions and 3 genes.
The model file names no subsystems; reactions are grouped by the subsystem or pathway that their identifiers have in BiGG, VMH, KEGG or MetaCyc, so a group may be only a fragment of its pathway.

1. ATP: 4-(Cytidine 5'-diphospho)-2-C-methyl-D-erythritol, EC 2.7.1.148
   4--cytidine5-diphospho-2-C-methyl-D-erythritol + ATP <-> 2-phospho-4--cytidine5-diphospho-2-C-methyl-D-erythritol + ADP  (cytosol_0)
   Genes: TBepi149_CDS_1512

2. di-trans,poly-cis-Decaprenyl-diphosphate:isopentenyl-diphosphate, EC 2.5.1.31
   7 Isopentenyldiphosphate + trans,trans,cis-Geranylgeranyl diphosphate -> Bactoprenyl diphosphate + 7 PPi  (cytosol_0)
   Genes: TBepi149_CDS_1125

3. 1-Deoxy-D-xylulose-5-phosphate isomeroreductase, EC 1.1.1.267
   NADP + 2-C-methyl-D-erythritol4-phosphate <-> H+ + 1-deoxy-D-xylulose5-phosphate + NADPH  (cytosol_0)
   Genes: TBepi149_CDS_1187